# De Novo Triacylglycerol Biosynthesis TG(a-25:0/a-13:0/15:0) (SMP0039116, PW040020)

Organism: Homo sapiens
Category: Metabolic

## Description
A triglyceride (TG, triacylglycerol, TAG, or triacylglyceride) is an ester derived from glycerol and three fatty acids. Triglycerides are the main constituents of body fat in humans and other animals, as well as vegetable fat. They are also present in the blood to enable the bidirectional transference of adipose fat and blood glucose from the liver, and are a major component of human skin oils. (Wikipedia) De novo biosynthesis of triglycerides is also known as the phosphatidic acid pathway, and it is mainly associated with the liver and adipose tissue. All membrane-localized enzymes are coloured dark green in the image. First, dihydroxyacetone phosphate (or glycerone phosphate) from glycolysis is used by the cytosolic enzyme glycerol-3-phosphate dehydrogenase [NAD(+)] to synthesize sn-glycerol 3-phosphate. Second, the mitochondrial outer membrane enzyme glycerol-3-phosphate acyltransferase esterifies an acyl-group to the sn-1 position of sn-glycerol 3-phosphate to form 1-acyl-sn-glycerol 3-phosphate (lysophosphatidic acid or LPA). The next three steps are localized to the endoplasmic reticulum membrane. The enzyme 1-acyl-sn-glycerol-3-phosphate acyltransferase converts LPA into phosphatidic acid (1,2-diacyl-sn-glycerol 3-phosphate) by esterifying an acyl-group to the sn-2 position of the glycerol backbone. Next, magnesium-dependent phosphatidate phosphatase catalyzes the conversion of phosphatidic acid into diacylglycerol. Last, the enzyme diacylglycerol O-acyltransferase synthesizes triacylglycerol from diacylglycerol and a fatty acyl-CoA.

## Steps
1. NADH + Dihydroxyacetone phosphate + Hydrogen Ion => NAD + Glycerol 3-phosphate; catalysed by Glycerol-3-phosphate dehydrogenase [NAD(+)], cytoplasmic (GPD1)
2. Anteisopentacosanoyl-CoA + Glycerol 3-phosphate => Coenzyme A + LPA(a-25:0/0:0); catalysed by Glycerol-3-phosphate acyltransferase 1, mitochondrial (GPAM)
3. LPA(a-25:0/0:0) + Anteisotridecanoyl-CoA => Coenzyme A + PA(a-25:0/a-13:0); catalysed by 1-acyl-sn-glycerol-3-phosphate acyltransferase alpha (AGPAT1)
4. PA(a-25:0/a-13:0) + Water => DG(a-25:0/a-13:0/0:0) + Phosphate; catalysed by Phosphatidate phosphatase LPIN1 (LPIN1)
5. Pentadecanoyl-CoA + DG(a-25:0/a-13:0/0:0) => Coenzyme A + TG(a-25:0/a-13:0/15:0); catalysed by Diacylglycerol O-acyltransferase 1 (DGAT1)

## Linked pathways
Glycolysis via Dihydroxyacetone phosphate

## Proteins
Glycerol-3-phosphate acyltransferase 1, mitochondrial (GPAM, Q9HCL2); Glycerol-3-phosphate dehydrogenase [NAD(+)], cytoplasmic (GPD1, P21695); 1-acyl-sn-glycerol-3-phosphate acyltransferase alpha (AGPAT1, Q99943); Diacylglycerol O-acyltransferase 1 (DGAT1, O75907); Phosphatidate phosphatase LPIN1 (LPIN1, Q14693)

## Metabolites
Anteisopentacosanoyl-CoA; Anteisotridecanoyl-CoA; Coenzyme A; DG(a-25:0/a-13:0/0:0); Dihydroxyacetone phosphate; Glycerol 3-phosphate; Hydrogen Ion; LPA(a-25:0/0:0); NAD; NADH; PA(a-25:0/a-13:0); Pentadecanoyl-CoA; Phosphate; TG(a-25:0/a-13:0/15:0); Water

## References
PMID 18238778, PMID 21873652, PMID 16214399, PMID 8944226, PMID 24549054, PMID 7772607, PMID 14702039, PMID 17974005